Pathway: Metabolic pathways - Serratia ureilytica (part 2 of 10)
KEGG pathway suri01100
Organism: Serratia ureilytica (Prokaryotes > Bacteria > Enterobacteria > Serratia)
Projected from a reference pathway through KEGG orthologs, so not all of it need apply to this organism.

[De novo purine biosynthesis, PRPP + glutamine => IMP (module M00048, complete in this genome)]
Step 10: 1-(5'-Phosphoribosyl)-5-amino-4-imidazolecarboxamide <=> 1-(5'-Phosphoribosyl)-5-formamido-4-imidazolecarboxamide. 10-Formyltetrahydrofolate + 1-(5'-Phosphoribosyl)-5-amino-4-imidazolecarboxamide <=> Tetrahydrofolate + 1-(5'-Phosphoribosyl)-5-formamido-4-imidazolecarboxamide (R04560, EC 2.1.2.3). Catalysed by phosphoribosylaminoimidazolecarboxamide formyltransferase / IMP cyclohydrolase: purH (J0X03_22515).
Step 11: 1-(5'-Phosphoribosyl)-5-formamido-4-imidazolecarboxamide <=> IMP. IMP + H2O <=> 1-(5'-Phosphoribosyl)-5-formamido-4-imidazolecarboxamide (R01127, EC 3.5.4.10). Catalysed by phosphoribosylaminoimidazolecarboxamide formyltransferase / IMP cyclohydrolase: purH.

[Pentose phosphate pathway (Pentose phosphate cycle) (module M00004, complete in this genome)]
Step 1: beta-D-Glucose 6-phosphate <=> D-Glucono-1,5-lactone 6-phosphate. beta-D-Glucose 6-phosphate + NADP+ <=> D-Glucono-1,5-lactone 6-phosphate + NADPH + H+ (R02736, EC 1.1.1.363, 1.1.1.49). Catalysed by glucose-6-phosphate 1-dehydrogenase: zwf (J0X03_10060). Alternatively: beta-D-Glucose 6-phosphate + NAD+ <=> D-Glucono-1,5-lactone 6-phosphate + NADH + H+ (R10907, EC 1.1.1.363). Catalysed by glucose-6-phosphate 1-dehydrogenase: zwf.
Step 2: D-Glucono-1,5-lactone 6-phosphate <=> 6-Phospho-D-gluconate. D-Glucono-1,5-lactone 6-phosphate + H2O <=> 6-Phospho-D-gluconate (R02035, EC 3.1.1.31). Catalysed by 6-phosphogluconolactonase: J0X03_02410, J0X03_03145, pgl (J0X03_17420).
Step 3: 6-Phospho-D-gluconate <=> D-Ribulose 5-phosphate. 6-Phospho-D-gluconate + NADP+ <=> D-Ribulose 5-phosphate + CO2 + NADPH + H+ (R01528, EC 1.1.1.44). Catalysed by 6-phosphogluconate dehydrogenase: gndA (J0X03_15785). Alternatively: 6-Phospho-D-gluconate + NAD+ <=> D-Ribulose 5-phosphate + CO2 + NADH + H+ (R10221, EC 1.1.1.343). Catalysed by 6-phosphogluconate dehydrogenase: gndA.
Step 4: D-Ribulose 5-phosphate <=> D-Xylulose 5-phosphate (R01529, EC 5.1.3.1). Catalysed by ribulose-phosphate 3-epimerase: rpe (J0X03_01300).
Step 5: From the product of step 3: D-Ribulose 5-phosphate <=> D-Ribose 5-phosphate. D-Ribose 5-phosphate <=> D-Ribulose 5-phosphate (R01056, EC 5.3.1.6). Catalysed by ribose 5-phosphate isomerase A: rpiA (J0X03_03720); ribose 5-phosphate isomerase B: rpiB (J0X03_06020).
Step 6: D-Ribose 5-phosphate + D-Xylulose 5-phosphate <=> Sedoheptulose 7-phosphate + D-Glyceraldehyde 3-phosphate. Sedoheptulose 7-phosphate + D-Glyceraldehyde 3-phosphate <=> D-Ribose 5-phosphate + D-Xylulose 5-phosphate (R01641, EC 2.2.1.1). Catalysed by transketolase: tkt (J0X03_03590), tkt (J0X03_06010), J0X03_06900, J0X03_06905.
Step 7: Sedoheptulose 7-phosphate + D-Glyceraldehyde 3-phosphate <=> D-Erythrose 4-phosphate + D-Fructose 6-phosphate (R08575, EC 2.2.1.2). Catalysed by transaldolase: tal (J0X03_06015), tal (J0X03_20725).
Step 8: D-Erythrose 4-phosphate + D-Xylulose 5-phosphate <=> D-Fructose 6-phosphate + D-Glyceraldehyde 3-phosphate. D-Fructose 6-phosphate + D-Glyceraldehyde 3-phosphate <=> D-Erythrose 4-phosphate + D-Xylulose 5-phosphate (R01067, EC 2.2.1.1). Catalysed by transketolase: tkt, J0X03_06900, J0X03_06905.
Step 9: D-Fructose 6-phosphate <=> alpha-D-Glucose 6-phosphate. alpha-D-Glucose 6-phosphate <=> D-Fructose 6-phosphate (R13199, EC 5.3.1.9). Catalysed by glucose-6-phosphate isomerase: pgi (J0X03_01895).
Step 10: alpha-D-Glucose 6-phosphate <=> beta-D-Glucose 6-phosphate (R02739, EC 5.1.3.15, 5.3.1.9). Catalysed by glucose-6-phosphate 1-epimerase: J0X03_10245; glucose-6-phosphate isomerase: pgi.

[Valine/isoleucine biosynthesis, pyruvate => valine / 2-oxobutanoate => isoleucine (module M00019, complete in this genome)]
Step 1: Pyruvate <=> (S)-2-Acetolactate. (S)-2-Acetolactate + CO2 <=> 2 Pyruvate (R00226, EC 2.2.1.6). Catalysed by acetolactate synthase I/II/III large subunit: J0X03_00590, J0X03_03580, alsS (J0X03_06280), ilvI (J0X03_20445), ilvB (J0X03_20525); acetolactate synthase I/III small subunit: ilvN (J0X03_20440), ilvN (J0X03_20530); acetolactate synthase II small subunit: ilvM (J0X03_00595).
Step 2: (S)-2-Acetolactate <=> 3-Hydroxy-3-methyl-2-oxobutanoic acid (R05071, EC 1.1.1.86). Catalysed by ketol-acid reductoisomerase: ilvC (J0X03_00635).
Step 3: 3-Hydroxy-3-methyl-2-oxobutanoic acid => (R)-2,3-Dihydroxy-3-methylbutanoate. (R)-2,3-Dihydroxy-3-methylbutanoate + NADP+ <=> 3-Hydroxy-3-methyl-2-oxobutanoic acid + NADPH + H+ (R04440, EC 1.1.1.86). Catalysed by ketol-acid reductoisomerase: ilvC.
* Alternative to steps 2-3: (S)-2-Acetolactate => (R)-2,3-Dihydroxy-3-methylbutanoate. (R)-2,3-Dihydroxy-3-methylbutanoate + NADP+ <=> (S)-2-Acetolactate + NADPH + H+ (R04439, EC 1.1.1.86). Catalysed by ketol-acid reductoisomerase: ilvC.
Step 4: (R)-2,3-Dihydroxy-3-methylbutanoate <=> 3-Methyl-2-oxobutanoic acid. (R)-2,3-Dihydroxy-3-methylbutanoate <=> 3-Methyl-2-oxobutanoic acid + H2O (R04441, EC 4.2.1.9). Catalysed by dihydroxy-acid dehydratase: ilvD (J0X03_00605).
Step 5: 3-Methyl-2-oxobutanoic acid <=> L-Valine. L-Valine + 2-Oxoglutarate <=> 3-Methyl-2-oxobutanoic acid + L-Glutamate (R01214, EC 2.6.1.42). Catalysed by branched-chain amino acid aminotransferase: J0X03_00600.
Step 6: New starting compound: 2-Oxobutanoate <=> (S)-2-Aceto-2-hydroxybutanoate. Pyruvate + 2-Oxobutanoate <=> (S)-2-Aceto-2-hydroxybutanoate + CO2 (R08648, EC 2.2.1.6). Catalysed by acetolactate synthase I/II/III large subunit: J0X03_00590, J0X03_03580, alsS, ilvI, ilvB; acetolactate synthase I/III small subunit: ilvN; acetolactate synthase II small subunit: ilvM.
Step 7: (S)-2-Aceto-2-hydroxybutanoate <=> (R)-3-Hydroxy-3-methyl-2-oxopentanoate (R05069, EC 1.1.1.86). Catalysed by ketol-acid reductoisomerase: ilvC.
Step 8: (R)-3-Hydroxy-3-methyl-2-oxopentanoate => (R)-2,3-Dihydroxy-3-methylpentanoate. (R)-2,3-Dihydroxy-3-methylpentanoate + NADP+ <=> (R)-3-Hydroxy-3-methyl-2-oxopentanoate + NADPH + H+ (R05068, EC 1.1.1.86). Catalysed by ketol-acid reductoisomerase: ilvC.
Step 9: (R)-2,3-Dihydroxy-3-methylpentanoate <=> (S)-3-Methyl-2-oxopentanoic acid. (R)-2,3-Dihydroxy-3-methylpentanoate <=> (S)-3-Methyl-2-oxopentanoic acid + H2O (R05070, EC 4.2.1.9). Catalysed by dihydroxy-acid dehydratase: ilvD.
Step 10: (S)-3-Methyl-2-oxopentanoic acid <=> L-Isoleucine. L-Isoleucine + 2-Oxoglutarate <=> (S)-3-Methyl-2-oxopentanoic acid + L-Glutamate (R02199, EC 2.6.1.42). Catalysed by branched-chain amino acid aminotransferase: J0X03_00600.

[Methionine salvage pathway (module M00034, complete in this genome)]
Step 1: L-Methionine <=> S-Adenosyl-L-methionine. Orthophosphate + Diphosphate + S-Adenosyl-L-methionine <=> ATP + L-Methionine + H2O (R00177, EC 2.5.1.6). Catalysed by S-adenosylmethionine synthetase: metK (J0X03_03485).
Step 2: S-Adenosyl-L-methionine <=> S-Adenosylmethioninamine. S-Adenosyl-L-methionine + H+ <=> S-Adenosylmethioninamine + CO2 (R00178, EC 4.1.1.50). Catalysed by S-adenosylmethionine decarboxylase: speD (J0X03_03350).
Step 3: S-Adenosylmethioninamine <=> 5'-Methylthioadenosine. S-Adenosylmethioninamine + Putrescine <=> 5'-Methylthioadenosine + Spermidine (R01920, EC 2.5.1.16). Catalysed by spermidine synthase: speE (J0X03_03355).
Step 4: 5'-Methylthioadenosine <=> 5-Methylthio-D-ribose. 5'-Methylthioadenosine + H2O <=> Adenine + 5-Methylthio-D-ribose (R01401, EC 3.2.2.9). Catalysed by adenosylhomocysteine nucleosidase: mtnN (J0X03_20245).
Step 5: 5-Methylthio-D-ribose <=> S-Methyl-5-thio-D-ribose 1-phosphate. ATP + 5-Methylthio-D-ribose <=> ADP + S-Methyl-5-thio-D-ribose 1-phosphate (R04143, EC 2.7.1.100). Catalysed by 5-methylthioribose kinase: J0X03_19450.
* Alternative to steps 4-5: 5'-Methylthioadenosine <=> S-Methyl-5-thio-D-ribose 1-phosphate. 5'-Methylthioadenosine + Orthophosphate <=> Adenine + S-Methyl-5-thio-D-ribose 1-phosphate (R01402, EC 2.4.2.28). Catalysed by purine-nucleoside/S-methyl-5'-thioadenosine phosphorylase / adenosine deaminase: pgeF (J0X03_19630).
Step 6: S-Methyl-5-thio-D-ribose 1-phosphate <=> S-Methyl-5-thio-D-ribulose 1-phosphate (R04420, EC 5.3.1.23). Catalysed by methylthioribose-1-phosphate isomerase: mtnA (J0X03_19455).
Step 7: S-Methyl-5-thio-D-ribulose 1-phosphate <=> 2,3-Diketo-5-methylthiopentyl-1-phosphate. S-Methyl-5-thio-D-ribulose 1-phosphate <=> 2,3-Diketo-5-methylthiopentyl-1-phosphate + H2O (R07392, EC 4.2.1.109). Catalysed by methylthioribulose-1-phosphate dehydratase: J0X03_19470.
Step 8: 2,3-Diketo-5-methylthiopentyl-1-phosphate <=> 2-Hydroxy-3-keto-5-methylthiopentenyl-1-phosphate. Reaction R07393. No gene is listed for this step.
Step 9: 2-Hydroxy-3-keto-5-methylthiopentenyl-1-phosphate <=> 1,2-Dihydroxy-5-(methylthio)pent-1-en-3-one. Reaction R07394. No gene is listed for this step.
* Alternative to steps 8-9: 2,3-Diketo-5-methylthiopentyl-1-phosphate <=> 1,2-Dihydroxy-5-(methylthio)pent-1-en-3-one. 2,3-Diketo-5-methylthiopentyl-1-phosphate + H2O <=> 1,2-Dihydroxy-5-(methylthio)pent-1-en-3-one + Orthophosphate (R07395, EC 3.1.3.77). Catalysed by enolase-phosphatase E1: mtnC (J0X03_19465).
Step 10: 1,2-Dihydroxy-5-(methylthio)pent-1-en-3-one <=> 4-Methylthio-2-oxobutanoic acid. 1,2-Dihydroxy-5-(methylthio)pent-1-en-3-one + Oxygen <=> 4-Methylthio-2-oxobutanoic acid + Formate (R07364, EC 1.13.11.54). Catalysed by 1,2-dihydroxy-3-keto-5-methylthiopentene dioxygenase: J0X03_19460.
Step 11: 4-Methylthio-2-oxobutanoic acid <=> L-Methionine. 4-Methylthio-2-oxobutanoic acid + L-Glutamate <=> L-Methionine + 2-Oxoglutarate (R07396, EC 2.6.1.57). Catalysed by aromatic-amino-acid transaminase: J0X03_02050, J0X03_08510.

[Heme biosynthesis, plants and bacteria, glutamate => heme (module M00121, complete in this genome)]
Step 1: L-Glutamate <=> L-Glutamyl-tRNA(Glu). tRNA(Glu) + L-Glutamate + ATP <=> L-Glutamyl-tRNA(Glu) + Diphosphate + AMP (R05578, EC 6.1.1.17). Catalysed by glutamyl-tRNA synthetase: gltX (J0X03_06325).
Step 2: L-Glutamyl-tRNA(Glu) <=> (S)-4-Amino-5-oxopentanoate. L-Glutamyl-tRNA(Glu) + NADPH + H+ <=> (S)-4-Amino-5-oxopentanoate + tRNA(Glu) + NADP+ (R04109, EC 1.2.1.70). Catalysed by glutamyl-tRNA reductase: hemA (J0X03_13915).
Step 3: (S)-4-Amino-5-oxopentanoate <=> 5-Aminolevulinate. 5-Aminolevulinate <=> (S)-4-Amino-5-oxopentanoate (R02272, EC 5.4.3.8). Catalysed by glutamate-1-semialdehyde 2,1-aminomutase: hemL (J0X03_20275).
Step 4: 5-Aminolevulinate <=> Porphobilinogen. 2 5-Aminolevulinate <=> Porphobilinogen + 2 H2O (R00036, EC 4.2.1.24). Catalysed by porphobilinogen synthase: hemB (J0X03_22775).
Step 5: Porphobilinogen <=> Hydroxymethylbilane. 4 Porphobilinogen + H2O <=> Hydroxymethylbilane + 4 Ammonia (R00084, EC 2.5.1.61). Catalysed by hydroxymethylbilane synthase: hemC (J0X03_23130).
Step 6: Hydroxymethylbilane <=> Uroporphyrinogen III. Hydroxymethylbilane <=> Uroporphyrinogen III + H2O (R03165, EC 4.2.1.75). Catalysed by uroporphyrinogen-III synthase: hemD (J0X03_23135).
Step 7: Uroporphyrinogen III <=> Coproporphyrinogen III. Uroporphyrinogen III <=> Coproporphyrinogen III + 4 CO2 (R03197, EC 4.1.1.37). Catalysed by uroporphyrinogen decarboxylase: hemE (J0X03_22545).
Step 8: Coproporphyrinogen III <=> Protoporphyrinogen IX. Coproporphyrinogen III + Oxygen <=> Protoporphyrinogen IX + 2 CO2 + 2 H2O (R03220, EC 1.3.3.3). Catalysed by coproporphyrinogen III oxidase: hemF (J0X03_06130). Alternatively: Coproporphyrinogen III + 2 S-Adenosyl-L-methionine <=> Protoporphyrinogen IX + 2 CO2 + 2 L-Methionine + 2 5'-Deoxyadenosine (R06895, EC 1.3.98.3). Catalysed by oxygen-independent coproporphyrinogen III oxidase: hemN (J0X03_00010), J0X03_12000.
Step 9: Protoporphyrinogen IX <=> Protoporphyrin. Protoporphyrinogen IX + 3 Quinone <=> Protoporphyrin + 3 Hydroquinone (R09489, EC 1.3.5.3). Catalysed by menaquinone-dependent protoporphyrinogen oxidase: hemG (J0X03_22720).
Step 10: Protoporphyrin <=> Heme. Protoporphyrin + Fe2+ <=> Heme + 2 H+ (R00310, EC 4.98.1.1). Catalysed by protoporphyrin/coproporphyrin ferrochelatase: hemH (J0X03_18420).

[Histidine biosynthesis, PRPP => histidine (module M00026, complete in this genome)]
Step 1: 5-Phospho-alpha-D-ribose 1-diphosphate <=> 1-(5-Phospho-D-ribosyl)-ATP. 1-(5-Phospho-D-ribosyl)-ATP + Diphosphate <=> ATP + 5-Phospho-alpha-D-ribose 1-diphosphate (R01071, EC 2.4.2.17). Catalysed by ATP phosphoribosyltransferase: hisG (J0X03_15745).
Step 2: 1-(5-Phospho-D-ribosyl)-ATP <=> Phosphoribosyl-AMP. 1-(5-Phospho-D-ribosyl)-ATP + H2O <=> Phosphoribosyl-AMP + Diphosphate (R04035, EC 3.6.1.31). Catalysed by phosphoribosyl-AMP cyclohydrolase / phosphoribosyl-ATP pyrophosphohydrolase: J0X03_15780.
Step 3: Phosphoribosyl-AMP <=> 5-(5-Phospho-D-ribosylaminoformimino)-1-(5-phosphoribosyl)-imidazole-4-carboxamide. Phosphoribosyl-AMP + H2O <=> 5-(5-Phospho-D-ribosylaminoformimino)-1-(5-phosphoribosyl)-imidazole-4-carboxamide (R04037, EC 3.5.4.19). Catalysed by phosphoribosyl-AMP cyclohydrolase / phosphoribosyl-ATP pyrophosphohydrolase: J0X03_15780.
Step 4: 5-(5-Phospho-D-ribosylaminoformimino)-1-(5-phosphoribosyl)-imidazole-4-carboxamide <=> N-(5'-Phospho-D-1'-ribulosylformimino)-5-amino-1-(5''-phospho-D-ribosyl)-4-imidazolecarboxamide (R04640, EC 5.3.1.16). Catalysed by phosphoribosylformimino-5-aminoimidazole carboxamide ribotide isomerase: hisA (J0X03_15770).
Step 5: N-(5'-Phospho-D-1'-ribulosylformimino)-5-amino-1-(5''-phospho-D-ribosyl)-4-imidazolecarboxamide <=> D-erythro-1-(Imidazol-4-yl)glycerol 3-phosphate. N-(5'-Phospho-D-1'-ribulosylformimino)-5-amino-1-(5''-phospho-D-ribosyl)-4-imidazolecarboxamide + L-Glutamine <=> D-erythro-1-(Imidazol-4-yl)glycerol 3-phosphate + 1-(5'-Phosphoribosyl)-5-amino-4-imidazolecarboxamide + L-Glutamate (R04558, EC 4.3.2.10). Catalysed by imidazole glycerol-phosphate synthase subunit HisF: hisF (J0X03_15775); imidazole glycerol-phosphate synthase subunit HisH: hisH (J0X03_15765).
Step 6: D-erythro-1-(Imidazol-4-yl)glycerol 3-phosphate <=> 3-(Imidazol-4-yl)-2-oxopropyl phosphate. D-erythro-1-(Imidazol-4-yl)glycerol 3-phosphate <=> 3-(Imidazol-4-yl)-2-oxopropyl phosphate + H2O (R03457, EC 4.2.1.19). Catalysed by imidazoleglycerol-phosphate dehydratase / histidinol-phosphatase: hisB (J0X03_15760).
Step 7: 3-(Imidazol-4-yl)-2-oxopropyl phosphate <=> L-Histidinol phosphate. L-Histidinol phosphate + 2-Oxoglutarate <=> 3-(Imidazol-4-yl)-2-oxopropyl phosphate + L-Glutamate (R03243, EC 2.6.1.9). Catalysed by histidinol-phosphate aminotransferase: hisC (J0X03_15755).
Step 8: L-Histidinol phosphate <=> L-Histidinol. L-Histidinol phosphate + H2O <=> L-Histidinol + Orthophosphate (R03013, EC 3.1.3.15). Catalysed by imidazoleglycerol-phosphate dehydratase / histidinol-phosphatase: hisB; histidinol-phosphatase: J0X03_15685.
Step 9: L-Histidinol <=> L-Histidinal. L-Histidinol + NAD+ <=> L-Histidinal + NADH + H+ (R03012, EC 1.1.1.23). Catalysed by histidinol dehydrogenase: hisD (J0X03_15750).
Step 10: L-Histidinal <=> L-Histidine. L-Histidinal + H2O + NAD+ <=> L-Histidine + NADH + H+ (R01163, EC 1.1.1.23). Catalysed by histidinol dehydrogenase: hisD.

[KDO2-lipid A biosynthesis, Raetz pathway, LpxL-LpxM type (module M00060, complete in this genome)]
Step 1: UDP-N-acetyl-alpha-D-glucosamine <=> UDP-3-O-(3-hydroxytetradecanoyl)-N-acetylglucosamine. (3R)-3-Hydroxytetradecanoyl-[acyl-carrier protein] + UDP-N-acetyl-alpha-D-glucosamine <=> Acyl-carrier protein + UDP-3-O-(3-hydroxytetradecanoyl)-N-acetylglucosamine (R04567, EC 2.3.1.129). Catalysed by UDP-N-acetylglucosamine acyltransferase: lpxA (J0X03_04510).
Step 2: UDP-3-O-(3-hydroxytetradecanoyl)-N-acetylglucosamine <=> UDP-3-O-(3-hydroxytetradecanoyl)-D-glucosamine. UDP-3-O-(3-hydroxytetradecanoyl)-N-acetylglucosamine + H2O <=> UDP-3-O-(3-hydroxytetradecanoyl)-D-glucosamine + Acetate (R04587, EC 3.5.1.108). Catalysed by UDP-3-O-[3-hydroxymyristoyl] N-acetylglucosamine deacetylase: lpxC (J0X03_20350).
Step 3: UDP-3-O-(3-hydroxytetradecanoyl)-D-glucosamine <=> UDP-2,3-bis(3-hydroxytetradecanoyl)glucosamine. UDP-3-O-(3-hydroxytetradecanoyl)-D-glucosamine + (3R)-3-Hydroxytetradecanoyl-[acyl-carrier protein] <=> UDP-2,3-bis(3-hydroxytetradecanoyl)glucosamine + Acyl-carrier protein (R04550, EC 2.3.1.191). Catalysed by UDP-3-O-[3-hydroxymyristoyl] glucosamine N-acyltransferase: lpxD (J0X03_04500).
Step 4: UDP-2,3-bis(3-hydroxytetradecanoyl)glucosamine <=> Lipid X. UDP-2,3-bis(3-hydroxytetradecanoyl)glucosamine + H2O <=> UMP + Lipid X (R04549, EC 3.6.1.54). Catalysed by UDP-2,3-diacylglucosamine hydrolase: J0X03_18195.
Step 5: UDP-2,3-bis(3-hydroxytetradecanoyl)glucosamine + Lipid X <=> Lipid A disaccharide. UDP-2,3-bis(3-hydroxytetradecanoyl)glucosamine + Lipid X <=> UDP + Lipid A disaccharide (R04606, EC 2.4.1.182). Catalysed by lipid-A-disaccharide synthase: lpxB (J0X03_04515).
Step 6: Lipid A disaccharide <=> 2,3,2'3'-Tetrakis(3-hydroxytetradecanoyl)-D-glucosaminyl-1,6-beta-D-glucosamine 1,4'-bisphosphate. ATP + Lipid A disaccharide <=> ADP + 2,3,2'3'-Tetrakis(3-hydroxytetradecanoyl)-D-glucosaminyl-1,6-beta-D-glucosamine 1,4'-bisphosphate (R04657, EC 2.7.1.130). Catalysed by tetraacyldisaccharide 4'-kinase: lpxK (J0X03_15220).
Step 7: 2,3,2'3'-Tetrakis(3-hydroxytetradecanoyl)-D-glucosaminyl-1,6-beta-D-glucosamine 1,4'-bisphosphate <=> 3-Deoxy-D-manno-octulosonyl-lipid IV(A). 2,3,2'3'-Tetrakis(3-hydroxytetradecanoyl)-D-glucosaminyl-1,6-beta-D-glucosamine 1,4'-bisphosphate + CMP-3-deoxy-D-manno-octulosonate <=> 3-Deoxy-D-manno-octulosonyl-lipid IV(A) + CMP (R04658, EC 2.4.99.12). Catalysed by 3-deoxy-D-manno-octulosonic-acid transferase: waaA (J0X03_00180).
Step 8: 3-Deoxy-D-manno-octulosonyl-lipid IV(A) <=> KDO2-lipid IVA. 3-Deoxy-D-manno-octulosonyl-lipid IV(A) + CMP-3-deoxy-D-manno-octulosonate <=> KDO2-lipid IVA + CMP (R05074, EC 2.4.99.13). Catalysed by 3-deoxy-D-manno-octulosonic-acid transferase: waaA.
Step 9: KDO2-lipid IVA <=> Lauroyl-KDO2-lipid IV(A). Dodecanoyl-[acyl-carrier protein] + KDO2-lipid IVA <=> Lauroyl-KDO2-lipid IV(A) + Acyl-carrier protein (R05146, EC 2.3.1.241). Catalysed by Kdo2-lipid IVA lauroyltransferase/acyltransferase: J0X03_08610, J0X03_14520.
Step 10: Lauroyl-KDO2-lipid IV(A) <=> KDO2-lipid A. Tetradecanoyl-[acp] + Lauroyl-KDO2-lipid IV(A) <=> KDO2-lipid A + Acyl-carrier protein (R05075, EC 2.3.1.243). Catalysed by lauroyl-Kdo2-lipid IVA myristoyltransferase: lpxM (J0X03_10040).

[Glycolysis (Embden-Meyerhof pathway), glucose => pyruvate (module M00001, complete in this genome)]
Step 1: alpha-D-Glucose <=> alpha-D-Glucose 6-phosphate. ATP + alpha-D-Glucose <=> ADP + alpha-D-Glucose 6-phosphate (R01786, EC 2.7.1.2). Catalysed by glucokinase: glk (J0X03_06400).
Step 2: alpha-D-Glucose 6-phosphate <=> D-Fructose 6-phosphate. Reaction R13199 (pgi), as in step 9 of module M00004.
Step 3: D-Fructose 6-phosphate <=> D-Fructose 1,6-bisphosphate. ATP + D-Fructose 6-phosphate <=> ADP + D-Fructose 1,6-bisphosphate (R00756, EC 2.7.1.11). Catalysed by 6-phosphofructokinase 1: pfkA (J0X03_00330).
Step 4: D-Fructose 1,6-bisphosphate <=> Glycerone phosphate + D-Glyceraldehyde 3-phosphate (R01068, EC 4.1.2.13). Catalysed by fructose-bisphosphate aldolase, class II: fbaA (J0X03_03660); fructose-bisphosphate aldolase, class I: fbaB (J0X03_05525).
Step 5: Glycerone phosphate <=> D-Glyceraldehyde 3-phosphate. D-Glyceraldehyde 3-phosphate <=> Glycerone phosphate (R01015, EC 5.3.1.1). Catalysed by triosephosphate isomerase (TIM): tpiA (J0X03_00340).
Step 6: D-Glyceraldehyde 3-phosphate <=> 3-Phospho-D-glyceroyl phosphate. D-Glyceraldehyde 3-phosphate + Orthophosphate + NAD+ <=> 3-Phospho-D-glyceroyl phosphate + NADH + H+ (R01061, EC 1.2.1.12). Catalysed by glyceraldehyde 3-phosphate dehydrogenase (phosphorylating): gap (J0X03_08095), gapA (J0X03_10250).
Step 7: 3-Phospho-D-glyceroyl phosphate <=> 3-Phospho-D-glycerate. ATP + 3-Phospho-D-glycerate <=> ADP + 3-Phospho-D-glyceroyl phosphate (R01512, EC 2.7.2.3). Catalysed by phosphoglycerate kinase: pgk (J0X03_03655).
Step 8: 3-Phospho-D-glycerate <=> 2-Phospho-D-glycerate. 2-Phospho-D-glycerate <=> 3-Phospho-D-glycerate (R01518, EC 5.4.2.11, 5.4.2.12). Catalysed by 2,3-bisphosphoglycerate-dependent phosphoglycerate mutase: gpmA (J0X03_17515); 2,3-bisphosphoglycerate-independent phosphoglycerate mutase: gpmM (J0X03_00265); 2,3-bisphosphoglycerate-dependent phosphoglycerate mutase: gpmB (J0X03_20780), J0X03_23595.
Step 9: 2-Phospho-D-glycerate <=> Phosphoenolpyruvate. 2-Phospho-D-glycerate <=> Phosphoenolpyruvate + H2O (R00658, EC 4.2.1.11). Catalysed by enolase 1/2/3: eno (J0X03_11875), eno (J0X03_20205).
Step 10: Phosphoenolpyruvate <=> Pyruvate. ATP + Pyruvate <=> ADP + Phosphoenolpyruvate (R00200, EC 2.7.1.40). Catalysed by pyruvate kinase: pyk (J0X03_10050), pykF (J0X03_12935).

[Lysine biosynthesis, succinyl-DAP pathway, aspartate => lysine (module M00016, complete in this genome)]
Step 1: L-Aspartate <=> 4-Phospho-L-aspartate. ATP + L-Aspartate <=> ADP + 4-Phospho-L-aspartate (R00480, EC 2.7.2.4). Catalysed by aspartate kinase: lysC (J0X03_01885); bifunctional aspartokinase / homoserine dehydrogenase 1: thrA (J0X03_20750); bifunctional aspartokinase / homoserine dehydrogenase 2: J0X03_00440.
Step 2: 4-Phospho-L-aspartate <=> L-Aspartate 4-semialdehyde. L-Aspartate 4-semialdehyde + Orthophosphate + NADP+ <=> 4-Phospho-L-aspartate + NADPH + H+ (R02291, EC 1.2.1.11). Catalysed by aspartate-semialdehyde dehydrogenase: asd (J0X03_01030).
Step 3: L-Aspartate 4-semialdehyde <=> (2S,4S)-4-Hydroxy-2,3,4,5-tetrahydrodipicolinate. L-Aspartate 4-semialdehyde + Pyruvate <=> (2S,4S)-4-Hydroxy-2,3,4,5-tetrahydrodipicolinate + H2O (R10147, EC 4.3.3.7). Catalysed by 4-hydroxy-tetrahydrodipicolinate synthase: dapA (J0X03_05915), dapA (J0X03_12745).
Step 4: (2S,4S)-4-Hydroxy-2,3,4,5-tetrahydrodipicolinate <=> 2,3,4,5-Tetrahydrodipicolinate. 2,3,4,5-Tetrahydrodipicolinate + NAD+ + H2O <=> (2S,4S)-4-Hydroxy-2,3,4,5-tetrahydrodipicolinate + NADH + H+ (R04198, EC 1.17.1.8). Catalysed by 4-hydroxy-tetrahydrodipicolinate reductase: dapB (J0X03_20635). Alternatively: 2,3,4,5-Tetrahydrodipicolinate + NADP+ + H2O <=> (2S,4S)-4-Hydroxy-2,3,4,5-tetrahydrodipicolinate + NADPH + H+ (R04199, EC 1.17.1.8). Catalysed by 4-hydroxy-tetrahydrodipicolinate reductase: dapB.
Step 5: 2,3,4,5-Tetrahydrodipicolinate <=> N-Succinyl-2-L-amino-6-oxoheptanedioate. Succinyl-CoA + 2,3,4,5-Tetrahydrodipicolinate + H2O <=> CoA + N-Succinyl-2-L-amino-6-oxoheptanedioate (R04365, EC 2.3.1.117). Catalysed by 2,3,4,5-tetrahydropyridine-2,6-dicarboxylate N-succinyltransferase: dapD (J0X03_04435).
Step 6: N-Succinyl-2-L-amino-6-oxoheptanedioate <=> N-Succinyl-LL-2,6-diaminoheptanedioate. N-Succinyl-LL-2,6-diaminoheptanedioate + 2-Oxoglutarate <=> N-Succinyl-2-L-amino-6-oxoheptanedioate + L-Glutamate (R04475, EC 2.6.1.17). Catalysed by acetylornithine/N-succinyldiaminopimelate aminotransferase: J0X03_01395.
Step 7: N-Succinyl-LL-2,6-diaminoheptanedioate <=> LL-2,6-Diaminoheptanedioate. N-Succinyl-LL-2,6-diaminoheptanedioate + H2O <=> Succinate + LL-2,6-Diaminoheptanedioate (R02734, EC 3.5.1.18). Catalysed by succinyl-diaminopimelate desuccinylase: dapE (J0X03_05955).
Step 8: LL-2,6-Diaminoheptanedioate <=> meso-2,6-Diaminoheptanedioate (R02735, EC 5.1.1.7). Catalysed by diaminopimelate epimerase: dapF (J0X03_16890), dapF (J0X03_23110).
Step 9: meso-2,6-Diaminoheptanedioate <=> L-Lysine. meso-2,6-Diaminoheptanedioate <=> L-Lysine + CO2 (R00451, EC 4.1.1.20). Catalysed by diaminopimelate decarboxylase: lysA (J0X03_04200).

[Methionine biosynthesis, aspartate => homoserine => methionine (module M00017, complete in this genome)]
Step 1: L-Aspartate <=> 4-Phospho-L-aspartate. Reaction R00480 (lysC, thrA, J0X03_00440), as in step 1 of module M00016.
Step 2: 4-Phospho-L-aspartate <=> L-Aspartate 4-semialdehyde. Reaction R02291 (asd), as in step 2 of module M00016.
Step 3: L-Aspartate 4-semialdehyde <=> L-Homoserine. L-Homoserine + NAD+ <=> L-Aspartate 4-semialdehyde + NADH + H+ (R01773, EC 1.1.1.3). Catalysed by bifunctional aspartokinase / homoserine dehydrogenase 1: thrA; bifunctional aspartokinase / homoserine dehydrogenase 2: J0X03_00440. Alternatively: L-Homoserine + NADP+ <=> L-Aspartate 4-semialdehyde + NADPH + H+ (R01775, EC 1.1.1.3). Catalysed by bifunctional aspartokinase / homoserine dehydrogenase 1: thrA; bifunctional aspartokinase / homoserine dehydrogenase 2: J0X03_00440.
Step 4: L-Homoserine <=> O-Succinyl-L-homoserine. Succinyl-CoA + L-Homoserine <=> CoA + O-Succinyl-L-homoserine (R01777, EC 2.3.1.46). Catalysed by homoserine O-succinyltransferase/O-acetyltransferase: metA (J0X03_01785).
Step 5: O-Succinyl-L-homoserine <=> L-Cystathionine. O-Succinyl-L-homoserine + L-Cysteine <=> L-Cystathionine + Succinate (R03260, EC 2.5.1.48). Catalysed by cystathionine gamma-synthase: metB (J0X03_00435).
Step 6: From the product of step 3: L-Homoserine <=> O-Phospho-L-homoserine. ATP + L-Homoserine <=> ADP + O-Phospho-L-homoserine (R01771, EC 2.7.1.39). Catalysed by homoserine kinase: thrB (J0X03_20745); homoserine kinase type II: J0X03_23725.
Step 7: O-Phospho-L-homoserine <=> L-Cystathionine. Reaction R13363. No gene is listed for this step.
Step 8: L-Cystathionine <=> L-Homocysteine. L-Cystathionine + H2O <=> L-Homocysteine + Ammonia + Pyruvate (R01286, EC 4.4.1.13). Catalysed by cysteine-S-conjugate beta-lyase: metC (J0X03_03045), J0X03_23730; cysteine-S-conjugate beta-lyase: J0X03_09935, J0X03_12600.
Step 9: L-Homocysteine <=> L-Methionine. 5-Methyltetrahydrofolate + L-Homocysteine <=> Tetrahydrofolate + L-Methionine (R00946, EC 2.1.1.13). Catalysed by 5-methyltetrahydrofolate--homocysteine methyltransferase: metH (J0X03_01830). Alternatively: 5-Methyltetrahydropteroyltri-L-glutamate + L-Homocysteine <=> Tetrahydropteroyltri-L-glutamate + L-Methionine (R04405, EC 2.1.1.14). Catalysed by 5-methyltetrahydropteroyltriglutamate--homocysteine methyltransferase: J0X03_03685, metE (J0X03_22840).

[Riboflavin biosynthesis, plants and bacteria, GTP => riboflavin/FMN/FAD (module M00125, complete in this genome)]
Step 1: GTP <=> 2,5-Diamino-6-(5-phospho-D-ribosylamino)pyrimidin-4(3H)-one. GTP + 4 H2O <=> Formate + 2,5-Diamino-6-(5-phospho-D-ribosylamino)pyrimidin-4(3H)-one + 2 Orthophosphate (R00425, EC 3.5.4.25). Catalysed by GTP cyclohydrolase II: ribA (J0X03_10640).
Step 2: 2,5-Diamino-6-(5-phospho-D-ribosylamino)pyrimidin-4(3H)-one <=> 5-Amino-6-(5'-phosphoribosylamino)uracil. 2,5-Diamino-6-(5-phospho-D-ribosylamino)pyrimidin-4(3H)-one + H2O <=> 5-Amino-6-(5'-phosphoribosylamino)uracil + Ammonia (R03459, EC 3.5.4.26). Catalysed by diaminohydroxyphosphoribosylaminopyrimidine deaminase / 5-amino-6-(5-phosphoribosylamino)uracil reductase: ribD (J0X03_18850).
Step 3: 5-Amino-6-(5'-phosphoribosylamino)uracil <=> 5-Amino-6-(5'-phospho-D-ribitylamino)uracil. 5-Amino-6-(5'-phospho-D-ribitylamino)uracil + NADP+ <=> 5-Amino-6-(5'-phosphoribosylamino)uracil + NADPH + H+ (R03458, EC 1.1.1.193). Catalysed by diaminohydroxyphosphoribosylaminopyrimidine deaminase / 5-amino-6-(5-phosphoribosylamino)uracil reductase: ribD.
Step 4: 5-Amino-6-(5'-phospho-D-ribitylamino)uracil <=> 5-Amino-6-(1-D-ribitylamino)uracil. 5-Amino-6-(5'-phospho-D-ribitylamino)uracil + H2O <=> 5-Amino-6-(1-D-ribitylamino)uracil + Orthophosphate (R07280, EC 3.1.3.104). Catalysed by FMN hydrolase / 5-amino-6-(5-phospho-D-ribitylamino)uracil phosphatase: yigB (J0X03_23095).
Step 5: New starting compound: D-Ribulose 5-phosphate <=> L-3,4-Dihydroxybutan-2-one 4-phosphate. D-Ribulose 5-phosphate <=> L-3,4-Dihydroxybutan-2-one 4-phosphate + Formate (R07281, EC 4.1.99.12). Catalysed by 3,4-dihydroxy 2-butanone 4-phosphate synthase: ribB (J0X03_02865).
Step 6: 5-Amino-6-(1-D-ribitylamino)uracil + L-3,4-Dihydroxybutan-2-one 4-phosphate <=> 6,7-Dimethyl-8-(D-ribityl)lumazine. 5-Amino-6-(1-D-ribitylamino)uracil + L-3,4-Dihydroxybutan-2-one 4-phosphate <=> 6,7-Dimethyl-8-(D-ribityl)lumazine + 2 H2O + Orthophosphate (R04457, EC 2.5.1.78). Catalysed by 6,7-dimethyl-8-ribityllumazine synthase: ribE (J0X03_18845).
Step 7: 6,7-Dimethyl-8-(D-ribityl)lumazine <=> Riboflavin. 2 6,7-Dimethyl-8-(D-ribityl)lumazine <=> Riboflavin + 5-Amino-6-(1-D-ribitylamino)uracil (R00066, EC 2.5.1.9). Catalysed by riboflavin synthase: J0X03_12905.
Step 8: Riboflavin <=> FMN. ATP + Riboflavin <=> ADP + FMN (R00549, EC 2.7.1.26). Catalysed by riboflavin kinase / FMN adenylyltransferase: ribF (J0X03_20680).
Step 9: FMN <=> FAD. ATP + FMN <=> Diphosphate + FAD (R00161, EC 2.7.7.2). Catalysed by riboflavin kinase / FMN adenylyltransferase: ribF.

[Ubiquinone biosynthesis, prokaryotes, chorismate (+ polyprenyl-PP) => ubiquinol (module M00117, complete in this genome)]
Step 1: Chorismate <=> 4-Hydroxybenzoate. 4-Hydroxybenzoate + Pyruvate <=> Chorismate (R01302, EC 4.1.3.40). Catalysed by chorismate lyase: ubiC (J0X03_01960).
Step 2: 4-Hydroxybenzoate + all-trans-Polyprenyl diphosphate <=> 4-Hydroxy-3-polyprenylbenzoate. all-trans-Polyprenyl diphosphate + 4-Hydroxybenzoate <=> 4-Hydroxy-3-polyprenylbenzoate + Diphosphate (R05000, EC 2.5.1.39). Catalysed by 4-hydroxybenzoate polyprenyltransferase: ubiA (J0X03_01965).
